SRR9206183.asm1 (Gibbons-Lab/2021_microbiome_course_data): Alternate Carbon Metabolism
Organism: an organism or community that the file does not name
138 reactions and 115 genes.
The model file names no subsystems; reactions are grouped by the subsystem or pathway that their identifiers have in BiGG, VMH, KEGG or MetaCyc, so a group may be only a fragment of its pathway.

1. S-Propane-1,2-diol facilitated transport (12PPDt)
   (S)-Propane-1,2-diol [extracellular space] <-> (S)-Propane-1,2-diol [cytosol]
   Genes: k141_111_166
   MetaNetX MNXR94684

2. Lacaldehyde reductase (S-propane-1,2-diol forming) (LCARS), EC 1.1.1.77
   H+ + L-Lactaldehyde + Nicotinamide adenine dinucleotide - reduced <-> (S)-Propane-1,2-diol + Nicotinamide adenine dinucleotide  (cytosol)
   Genes: k141_121_28 or k141_42_82
   Rhea 15933, 15934; KEGG R02258; MetaNetX MNXR95714

3. 1,3-propanediol dehydrogenase (13PPDH2)
   3-Hydroxypropanal + H+ + Nicotinamide adenine dinucleotide phosphate - reduced <-> 1,3-Propanediol + Nicotinamide adenine dinucleotide phosphate  (cytosol)
   Genes: k141_30_50

4. 2-dehydro-D-gluconate reductase (NADH) (2DGLCNRx)
   2-Dehydro-D-gluconate + H+ + Nicotinamide adenine dinucleotide - reduced -> D-Gluconate + Nicotinamide adenine dinucleotide  (cytosol)
   Genes: k141_132_64 or k141_26_66
   Rhea 27910, 27911; MetaNetX MNXR94783

5. 5-keto-D-gluconate 5-reductase (5DKGR)
   D-Gluconate + Nicotinamide adenine dinucleotide <-> 5-Dehydro-D-gluconate + H+ + Nicotinamide adenine dinucleotide - reduced  (cytosol)
   Genes: k141_41_36

6. 5-dehydro-D-gluconate reductase (5DGLCNR), EC 1.1.1.69
   5-Dehydro-D-gluconate + H+ + Nicotinamide adenine dinucleotide phosphate - reduced -> D-Gluconate + Nicotinamide adenine dinucleotide phosphate  (cytosol)
   Genes: k141_41_36
   Rhea 23936, 23937; KEGG R01740; MetaNetX MNXR95065

7. Gluconokinase (GNK), EC 2.7.1.12
   ATP + D-Gluconate -> 6-Phospho-D-gluconate + ADP + H+  (cytosol)
   Genes: k141_121_151
   Rhea 19433, 19434; KEGG R01737; MetaNetX MNXR100390

8. L-idonate 5-dehydrogenase (IDOND), EC 1.1.1.264, 1.1.1.366
   5-Dehydro-D-gluconate + H+ + Nicotinamide adenine dinucleotide - reduced <-> L-Idonate + Nicotinamide adenine dinucleotide  (cytosol)
   Rhea 21172, 21173; KEGG R05683; MetaNetX MNXR100801

9. 2-dehydro-D-gluconate reductase (NADPH) (2DGLCNRy), EC 1.1.1.215
   2-Dehydro-D-gluconate + H+ + Nicotinamide adenine dinucleotide phosphate - reduced -> D-Gluconate + Nicotinamide adenine dinucleotide phosphate  (cytosol)
   Genes: k141_132_64 or k141_26_66
   Rhea 16653, 16654; KEGG R01739; MetaNetX MNXR94784

10. Alpha-amylase (AAMYL)
   1,4-alpha-D-glucan -> Maltohexaose  (cytosol)
   Genes: k141_147_10
   MetaNetX MNXR95153

11. Amylomaltase (maltohexaose) (AMALT4), EC 2.4.1.25
   Maltose + Maltohexaose -> D-Glucose + Maltoheptaose  (cytosol)
   Genes: k141_150_211
   MetaNetX MNXR95803

12. Xylose isomerase (XYLI2), EC 5.3.1.5
   D-Glucose <-> D-Fructose  (cytosol)
   Genes: k141_72_438
   Rhea 28546, 28547; KEGG R00307; MetaNetX MNXR105254

13. Hexokinase (D-fructose:ATP) (HEX7), EC 2.7.1.1, 2.7.1.4
   ATP + D-Fructose -> ADP + D-Fructose 6-phosphate + H+  (cytosol)
   Genes: k141_114_44 or k141_20_17 or k141_42_100 or k141_61_7 or k141_96_3
   KEGG R00867; MetaNetX MNXR100614

14. Allulose 6-phosphate epimerase (ALLULPE), EC 5.1.3.-
   Allulose 6-phosphate <-> D-Fructose 6-phosphate  (cytosol)
   KEGG R09031; MetaNetX MNXR95774

15. D-fructose 6-phosphate phosphatase (F6PP)
   D-Fructose 6-phosphate + H2O -> D-Fructose + Phosphate  (cytosol)
   Genes: k141_109_63 or k141_147_19
   MetaNetX MNXR99077

16. Mannose-6-phosphate isomerase (MAN6PI), EC 5.3.1.8
   D-Mannose 6-phosphate <-> D-Fructose 6-phosphate  (cytosol)
   Genes: k141_18_23 or k141_87_23 or k141_90_15
   KEGG R01819; MetaNetX MNXR101382

17. Maltodextrin glucosidase (maltoheptaose) (MLTG5), EC 3.2.1.20
   H2O + Maltoheptaose -> D-Glucose + Maltohexaose  (cytosol)
   Genes: k141_112_1 or k141_42_5
   MetaNetX MNXR101623

18. Maltodextrin glucosidase (maltohexaose) (MLTG4), EC 3.2.1.20
   H2O + Maltohexaose -> D-Glucose + Maltopentaose  (cytosol)
   Genes: k141_112_1 or k141_42_5
   MetaNetX MNXR101622

19. Amylomaltase (maltopentaose) (AMALT3), EC 2.4.1.25
   Maltose + Maltopentaose -> D-Glucose + Maltohexaose  (cytosol)
   Genes: k141_150_211
   MetaNetX MNXR95802

20. Maltodextrin phosphorylase (maltohexaose) (MLTP2), EC 2.4.1.1
   Maltohexaose + Phosphate <-> D-Glucose 1-phosphate + Maltopentaose  (cytosol)
   Genes: k141_10_8
   Rhea 29683, 29684; MetaNetX MNXR101633

21. Maltodextrin phosphorylase (maltopentaose) (MLTP1), EC 2.4.1.1
   Maltopentaose + Phosphate <-> D-Glucose 1-phosphate + Maltotetraose  (cytosol)
   Genes: k141_10_8
   Rhea 29647, 29648; MetaNetX MNXR101632

22. Maltodextrin phosphorylase (maltoheptaose) (MLTP3), EC 2.4.1.1
   Maltoheptaose + Phosphate <-> D-Glucose 1-phosphate + Maltohexaose  (cytosol)
   Genes: k141_10_8
   MetaNetX MNXR101634

23. Phosphoglucomutase (PGMT), EC 5.4.2.2, 5.4.2.5, 5.4.2.8
   D-Glucose 1-phosphate <-> D-Glucose 6-phosphate  (cytosol)
   Genes: k141_128_23 or k141_132_37 or k141_153_292 or k141_49_115
   KEGG R08639; MetaNetX MNXR102548

24. Maltooligosyltrehalose synthase (maltohexaose) (MOTS3)
   Maltohexaose -> Maltotetraosyltrehalose  (cytosol)
   MetaNetX MNXR101713

25. Maltooligosyltrehalose trehalohydrolase (maltotetraosyltrehalose) (MOTH3)
   H2O + Maltotetraosyltrehalose -> Maltotetraose + Trehalose  (cytosol)
   Genes: k141_130_3
   MetaNetX MNXR101708

26. Amylomaltase (maltotetraose) (AMALT2), EC 2.4.1.25
   Maltose + Maltotetraose -> D-Glucose + Maltopentaose  (cytosol)
   Genes: k141_150_211
   MetaNetX MNXR95801

27. Maltodextrin glucosidase (maltopentaose) (MLTG3), EC 3.2.1.20, 3.2.1.74
   H2O + Maltopentaose -> D-Glucose + Maltotetraose  (cytosol)
   Genes: k141_112_1 or k141_42_5
   MetaNetX MNXR101621

28. Maltodextrin glucosidase (maltotetraose) (MLTG2)
   H2O + Maltotetraose -> D-Glucose + Maltotriose  (cytosol)
   Genes: k141_112_1 or k141_37_2 or k141_42_5
   MetaNetX MNXR101620

29. Amylomaltase (maltotriose) (AMALT1), EC 2.4.1.25
   Maltose + Maltotriose -> D-Glucose + Maltotetraose  (cytosol)
   Genes: k141_150_211
   MetaNetX MNXR95800

30. Maltodextrin glucosidase (maltotriose) (MLTG1), EC 3.2.1.20
   H2O + Maltotriose -> D-Glucose + Maltose  (cytosol)
   Genes: k141_112_1 or k141_37_2 or k141_40_41 or k141_42_5
   MetaNetX MNXR101619

31. Maltose trehalose isomerase (MTI), EC 5.4.99.16
   Trehalose <-> Maltose  (cytosol)
   Genes: k141_37_2 or k141_42_5
   Rhea 15145, 15146; KEGG R01557, R06218; MetaNetX MNXR101757

32. Maltooligosyltrehalose synthase (maltopentaose) (MOTS2)
   Maltopentaose -> Maltotriosyltrehalose  (cytosol)
   MetaNetX MNXR101712

33. Maltooligosyltrehalose trehalohydrolase (maltotriosyltrehalose) (MOTH2)
   H2O + Maltotriosyltrehalose -> Maltotriose + Trehalose  (cytosol)
   Genes: k141_130_3
   MetaNetX MNXR101707

34. Alpha-amylase (periplasm) (AAMYLpp)
   1,4-alpha-D-glucan -> Maltohexaose  (periplasm)
   Genes: k141_42_5
   MetaNetX MNXR95153

35. N-acetylmuramate 6-phosphate hydrolase (ACM6PH), EC 4.2.1.126
   N-acetylmuramate 6-phosphate + H2O -> N-Acetyl-D-glucosamine 6-phosphate + D-Lactate  (cytosol)
   Genes: k141_111_133
   Rhea 26410, 26411; KEGG R08555; MetaNetX MNXR95273

36. N-acetylglucosamine-6-phosphate deacetylase (AGDC), EC 3.5.1.25
   N-Acetyl-D-glucosamine 6-phosphate + H2O -> Acetate + D-Glucosamine 6-phosphate  (cytosol)
   Genes: k141_42_111 or k141_84_34
   Rhea 22936, 22937; KEGG R02059; MetaNetX MNXR95528

37. Glucosamine-6-phosphate deaminase (G6PDA), EC 3.5.99.6
   D-Glucosamine 6-phosphate + H2O -> D-Fructose 6-phosphate + Ammonium  (cytosol)
   Genes: k141_58_11
   KEGG R00765; MetaNetX MNXR99905

38. N-acetylmannosamine 6-phosphate epimerase (AMANAPEr), EC 5.1.3.9
   N-Acetyl-D-mannosamine 6-phosphate <-> N-Acetyl-D-glucosamine 6-phosphate  (cytosol)
   Rhea 25257, 25258; KEGG R02087; MetaNetX MNXR95804

39. Alcohol dehydrogenase (methanol) (ALCD1), EC 1.1.1.244
   Methanol + Nicotinamide adenine dinucleotide <-> Formaldehyde + H+ + Nicotinamide adenine dinucleotide - reduced  (cytosol)
   Genes: k141_121_28 or k141_153_11 or k141_42_82
   Rhea 19401, 19402; KEGG R00605; MetaNetX MNXR95708

40. Alcohol dehydrogenase (glycerol) (ALCD19), EC 1.1.1.21, 1.1.1.72
   D-Glyceraldehyde + H+ + Nicotinamide adenine dinucleotide - reduced <-> Glycerol + Nicotinamide adenine dinucleotide  (cytosol)
   Genes: k141_121_28
   Rhea 30027, 30028; KEGG R01036; MetaNetX MNXR95709

41. Glycerol kinase (GLYK), EC 2.7.1.30
   ATP + Glycerol -> ADP + Glycerol 3-phosphate + H+  (cytosol)
   Genes: k141_121_151 or k141_68_12
   Rhea 21644, 21645; KEGG R00847; MetaNetX MNXR100348

42. Glycerol-3-phosphate dehydrogenase (NADP) (G3PD2), EC 1.1.1.94
   Glycerol 3-phosphate + Nicotinamide adenine dinucleotide phosphate <-> Dihydroxyacetone phosphate + H+ + Nicotinamide adenine dinucleotide phosphate - reduced  (cytosol)
   Genes: k141_153_288
   Rhea 11096, 11097; KEGG R00844; MetaNetX MNXR99877

43. Alkaline phosphatase (ALKP), EC 3.1.3.1, 3.1.3.2
   Dihydroxyacetone phosphate + H2O -> Dihydroxyacetone + Phosphate  (cytosol)
   Genes: k141_145_44 or k141_60_21
   Rhea 51728, 51729; KEGG R01010; MetaNetX MNXR95764

44. Dihydroxyacetone phosphotransferase (DHAPT), EC 2.7.1.121
   Dihydroxyacetone + Phosphoenolpyruvate -> Dihydroxyacetone phosphate + Pyruvate  (cytosol)
   Genes: k141_11_42
   Rhea 18381, 18382; KEGG R01012; MetaNetX MNXR97364

45. L-fuculose 1-phosphate aldolase (FCLPA), EC 4.1.2.17
   L-Fuculose 1-phosphate <-> Dihydroxyacetone phosphate + L-Lactaldehyde  (cytosol)
   Genes: k141_146_4
   Rhea 12933, 12934; KEGG R02262; MetaNetX MNXR99470

46. Rhamnulose-1-phosphate aldolase (RMPA), EC 4.1.2.19
   L-Rhamnulose 1-phosphate <-> Dihydroxyacetone phosphate + L-Lactaldehyde  (cytosol)
   Genes: k141_121_29 or k141_121_32
   Rhea 19689, 19690; KEGG R02263; MetaNetX MNXR104043

47. Tagatose-bisphosphate aldolase (TGBPA), EC 4.1.2.40
   D-Tagatose 1,6-biphosphate <-> Dihydroxyacetone phosphate + Glyceraldehyde 3-phosphate  (cytosol)
   Genes: k141_130_32
   Rhea 22948, 22949; KEGG R01069; MetaNetX MNXR104798

48. 2-dehydro-3-deoxy-6-phosphogalactonate aldolase (DDPGALA), EC 4.1.2.21, 4.1.2.55
   2-Dehydro-3-deoxy-D-galactonate 6-phosphate <-> Glyceraldehyde 3-phosphate + Pyruvate  (cytosol)
   Rhea 24464, 24465; KEGG R01064; MetaNetX MNXR97220

49. Methylisocitrate lyase (MCITL2), EC 4.1.3.30
   Methylisocitrate <-> Pyruvate + Succinate  (cytosol)
   Genes: k141_19_4
   Rhea 16809, 16810; KEGG R00409; MetaNetX MNXR101415

50. 3-oxoacid CoA-transferase (Succinyl-CoA: 3-methylbutanoate) (OCOAT2r)
   3-Methylbutanoic acid + Succinyl-CoA <-> Isovaleryl-CoA + Succinate  (cytosol)
   Genes: k141_112_79
   MetaNetX MNXR102149

51. 3-Methylbutanoyl-CoA:(acceptor) 2,3-oxidoreductase (MBCOAi), EC 1.3.8.4, 1.3.8.7, 1.3.99.10
   Flavin adenine dinucleotide oxidized + Isovaleryl-CoA <-> 3-Methylbut-2-enoyl-CoA + Flavin adenine dinucleotide reduced  (cytosol)
   Rhea 12276, 12277; KEGG R04095; MetaNetX MNXR95318

52. Propanoyl-CoA: succinate CoA-transferase (PPCSCT), EC 2.8.3.1
   Propanoyl-CoA + Succinate -> Propionate (n-C3:0) + Succinyl-CoA  (cytosol)
   Genes: k141_112_79
   MetaNetX MNXR103103

53. Acetate-CoA ligase (ADP-forming) (ACCOAL), EC 6.2.1.13
   ATP + Coenzyme A + Propionate (n-C3:0) -> ADP + Phosphate + Propanoyl-CoA  (cytosol)
   Genes: k141_121_41
   MetaNetX MNXR95221

54. 2-methylcitrate synthase (MCITS), EC 2.3.3.5
   H2O + Oxaloacetate + Propanoyl-CoA -> 2-Methylcitrate + Coenzyme A + H+  (cytosol)
   Genes: k141_153_236
   Rhea 23780, 23781; KEGG R00931; MetaNetX MNXR101417

55. 2-methylcitrate dehydratase (MCITD), EC 4.2.1.79
   2-Methylcitrate -> Cis-2-Methylaconitate + H2O  (cytosol)
   Rhea 17725, 17726; KEGG R04424; MetaNetX MNXR101413

56. 2-methylisocitrate dehydratase (MICITDr), EC 4.2.1.99
   Cis-2-Methylaconitate + H2O <-> Methylisocitrate  (cytosol)
   Genes: k141_153_238
   Rhea 17941, 17942; KEGG R04425; MetaNetX MNXR101580

57. Phosphate acetyltransferase (PTA2), EC 2.3.1.222, 2.3.1.8
   Phosphate + Propanoyl-CoA -> Coenzyme A + Propanoyl phosphate  (cytosol)
   Genes: k141_153_8 or k141_42_11
   Rhea 28046, 28047; KEGG R00921; MetaNetX MNXR102416

58. Propionate kinase (PPAKr), EC 2.7.2.15
   ADP + Propanoyl phosphate <-> ATP + Propionate (n-C3:0)  (cytosol)
   Genes: k141_42_10
   MetaNetX MNXR95897

59. Methylmalonyl-CoA mutase (MMM)
   Succinyl-CoA -> (S)-Methylmalonyl-CoA  (cytosol)
   Genes: k141_153_255
   MetaNetX MNXR101660

60. Methylmalonyl-CoA decarboxylase (MMCD), EC 4.1.1.41, 4.1.1.9
   H+ + (S)-Methylmalonyl-CoA -> CO2 + Propanoyl-CoA  (cytosol)
   Genes: k141_130_27
   Rhea 21396, 21397; KEGG R00923; MetaNetX MNXR101656

61. Methylmalonyl-CoA epimerase (MME), EC 5.1.99.1
   (R)-Methylmalonyl-CoA <-> (S)-Methylmalonyl-CoA  (cytosol)
   Genes: k141_130_26
   Rhea 20553, 20554; KEGG R02765; MetaNetX MNXR101657

62. Methylmalonyl-CoA mutase (MMM2), EC 5.4.99.2
   Succinyl-CoA -> (R)-Methylmalonyl-CoA  (cytosol)
   Genes: k141_153_255 or (k141_153_255 and k141_153_256)
   Rhea 22888, 22889; KEGG R00833; MetaNetX MNXR101661

63. Glycerol-3-phosphatase (G3PT), EC 3.1.3.2, 3.1.3.21
   Glycerol 3-phosphate + H2O -> Glycerol + Phosphate  (cytosol)
   Genes: k141_147_19
   KEGG R00841; MetaNetX MNXR99894

64. Alcohol dehydrogenase (butanol) (ALCD4), EC 1.1.1.-
   Butanol + Nicotinamide adenine dinucleotide <-> Butanal + H+ + Nicotinamide adenine dinucleotide - reduced  (cytosol)
   Genes: k141_121_28
   Rhea 33199, 33200; KEGG R03544; MetaNetX MNXR95728

65. Aldehyde dehydrogenase (butanal, NAD) (ALDD4)
   Butanal + H2O + Nicotinamide adenine dinucleotide -> Butyrate (n-C4:0) + 2 H+ + Nicotinamide adenine dinucleotide - reduced  (cytosol)
   MetaNetX MNXR95755

66. Aldehyde dehydrogenase (propanal, NADP) (ALDD3y)
   H2O + Nicotinamide adenine dinucleotide phosphate + Propanal -> 2 H+ + Nicotinamide adenine dinucleotide phosphate - reduced + Propionate (n-C3:0)  (cytosol)
   Genes: k141_30_50
   MetaNetX MNXR95754

67. Allose kinase (ALLK), EC 2.7.1.55
   D-Allose + ATP -> ADP + D-Allose 6-phosphate + H+  (cytosol)
   Genes: k141_42_100
   KEGG R03576; MetaNetX MNXR95765

68. Allose 6-phosphate isomerase (ALLPI), EC 5.3.1.6
   D-Allose 6-phosphate <-> Allulose 6-phosphate  (cytosol)
   Genes: k141_63_63
   Rhea 28430, 28431; KEGG R09030; MetaNetX MNXR95766

69. Altronate hydrolase (ALTRH), EC 4.2.1.7
   D-Altronate -> 2-Dehydro-3-deoxy-D-gluconate + H2O  (cytosol)
   Genes: k141_30_1
   Rhea 15957, 15958; KEGG R01540; MetaNetX MNXR138045

70. 2-dehydro-3-deoxygluconokinase (DDGLK), EC 2.7.1.178, 2.7.1.45
   2-Dehydro-3-deoxy-D-gluconate + ATP -> 2-Dehydro-3-deoxy-D-gluconate 6-phosphate + ADP + H+  (cytosol)
   Genes: k141_30_3
   Rhea 14797, 14798; KEGG R01541; MetaNetX MNXR138209

71. N-acetyl-D-mannosamine kinase (AMANK), EC 2.7.1.60
   N-Acetyl-D-mannosamine + ATP -> N-Acetyl-D-mannosamine 6-phosphate + ADP + H+  (cytosol)
   Genes: k141_20_17 or k141_67_7
   Rhea 25253, 25254; KEGG R02705; MetaNetX MNXR95805

72. L-fucose isomerase (ARABDI), EC 5.3.1.3
   D Arabinose <-> D-Ribulose  (cytosol)
   Genes: k141_68_14
   Rhea 13849, 13850; KEGG R01577; MetaNetX MNXR95909

73. L-arabinose isomerase (ARAI), EC 5.3.1.4, 5.3.1.5
   L-Arabinose <-> L-Ribulose  (cytosol)
   Genes: k141_146_3
   MetaNetX MNXR95922

74. L-ribulokinase (L-ribulose) (RBK_L1), EC 2.7.1.16
   ATP + L-Ribulose -> ADP + H+ + L-Ribulose 5-phosphate  (cytosol)
   Genes: k141_121_32 or k141_146_2 or k141_72_439
   Rhea 22072, 22073; KEGG R02439; MetaNetX MNXR103433

75. L-ribulose-phosphate 4-epimerase (RBP4E), EC 5.1.3.4
   L-Ribulose 5-phosphate <-> D-Xylulose 5-phosphate  (cytosol)
   Genes: k141_146_4 or k141_49_111
   Rhea 22368, 22369; KEGG R05850; MetaNetX MNXR103434

76. 3,5-cyclic-nucleotide phosphodiesterase (CDGUNPD)
   Cyclic diguanosine monophosphate + H2O -> 5-Phosphoguanylyl(3->5)guanosine + H+  (cytosol)
   Genes: k141_26_38 or k141_46_83 or k141_48_27 or k141_57_6 or k141_96_6
   MetaNetX MNXR96524

77. 2,4-dihydroxyhept-2-ene-1,7-dioic acid aldolase (DHEDAA), EC 4.1.2.52
   2,4-Dihydroxyhept-2-enedioate -> Pyruvate + Succinic semialdehyde  (cytosol)
   KEGG R01647; MetaNetX MNXR138233

78. 2,5-diketo-D-gluconate reductase (DKGLCNR1)
   2,5-diketo-D-gluconate + H+ + Nicotinamide adenine dinucleotide phosphate - reduced -> 2-Dehydro-L-gulonate + Nicotinamide adenine dinucleotide phosphate  (cytosol)
   Genes: k141_33_27
   MetaNetX MNXR97489

79. 2-Dehydro-L-gulonate reductase to gluconate (NADH) (2DGULRGx)
   2-Dehydro-L-gulonate + H+ + Nicotinamide adenine dinucleotide - reduced -> D-Gluconate + Nicotinamide adenine dinucleotide  (cytosol)
   Genes: k141_132_64
   MetaNetX MNXR94785

80. 2-Dehydro-L-gulonate reductase to gluconate (NADPH) (2DGULRGy)
   2-Dehydro-L-gulonate + H+ + Nicotinamide adenine dinucleotide phosphate - reduced -> D-Gluconate + Nicotinamide adenine dinucleotide phosphate  (cytosol)
   Genes: k141_132_64
   MetaNetX MNXR94786

81. 2-dehydro-L-gulonate reductase (NADH) (2DGULRx)
   2-Dehydro-L-gulonate + H+ + Nicotinamide adenine dinucleotide - reduced -> L-Idonate + Nicotinamide adenine dinucleotide  (cytosol)
   Genes: k141_132_64 or k141_26_66
   MetaNetX MNXR94787

82. 2-dehydro-L-gulonate reductase (NADPH) (2DGULRy)
   2-Dehydro-L-gulonate + H+ + Nicotinamide adenine dinucleotide phosphate - reduced -> L-Idonate + Nicotinamide adenine dinucleotide phosphate  (cytosol)
   Genes: k141_132_64 or k141_26_66
   MetaNetX MNXR94788

83. 2,5-diketo-D-gluconate reductase (NADH) (DKGLCNR2x)
   2,5-diketo-D-gluconate + H+ + Nicotinamide adenine dinucleotide - reduced -> 5-Dehydro-D-gluconate + Nicotinamide adenine dinucleotide  (cytosol)
   Genes: k141_132_64 or k141_26_66
   Rhea 30103, 30104; MetaNetX MNXR97490

84. 2,5-diketo-D-gluconate reductase (NADPH) (DKGLCNR2y), EC 1.1.1.215
   2,5-diketo-D-gluconate + H+ + Nicotinamide adenine dinucleotide phosphate - reduced -> 5-Dehydro-D-gluconate + Nicotinamide adenine dinucleotide phosphate  (cytosol)
   Genes: k141_132_64 or k141_26_66
   Rhea 27634, 27635; KEGG R08879; MetaNetX MNXR97491

85. Deoxyribokinase (DRBK), EC 2.7.1.15
   ATP + Deoxyribose -> 2-Deoxy-D-ribose 5-phosphate + ADP + H+  (cytosol)
   Genes: k141_114_44 or k141_114_45
   KEGG R02750; MetaNetX MNXR97781

86. Deoxyribose-phosphate aldolase (DRPA), EC 4.1.2.4
   2-Deoxy-D-ribose 5-phosphate -> Acetaldehyde + Glyceraldehyde 3-phosphate  (cytosol)
   Genes: k141_121_149 or k141_41_4
   Rhea 12821, 12822; KEGG R01066; MetaNetX MNXR97787

87. Aldehyde dehydrogenase (acetaldehyde, NADP) (ALDD2y), EC 1.2.1.-, 1.2.1.4, 1.2.1.5
   Acetaldehyde + H2O + Nicotinamide adenine dinucleotide phosphate -> Acetate + 2 H+ + Nicotinamide adenine dinucleotide phosphate - reduced  (cytosol)
   Genes: k141_117_28 or k141_30_50 or k141_31_13
   Rhea 25298, 25299; KEGG R00711; MetaNetX MNXR95750

88. D(-)-tartrate dehydratase (DTARTD), EC 4.2.1.81
   D-tartrate -> H2O + Oxaloacetate  (cytosol)
   Genes: k141_150_103
   Rhea 18289, 18290; KEGG R00340; MetaNetX MNXR97802

89. D-xylonate dehydratase (DXYLTD)
   D-Xylonate <-> 2-dehydro-3-deoxy-D-arabinonate + H2O  (cytosol)
   Genes: k141_153_244

90. D-fructose 1-phosphate phosphatase (F1PP)
   D-Fructose 1-phosphate + H2O -> D-Fructose + Phosphate  (cytosol)
   Genes: k141_109_63 or k141_147_19

91. L-fucose isomerase (FCI), EC 5.3.1.3
   L-Fucose <-> L-fuculose  (cytosol)
   Genes: k141_68_14
   MetaNetX MNXR99468

92. L-fuculokinase (FCLK), EC 2.7.1.51
   ATP + L-fuculose -> ADP + L-Fuculose 1-phosphate + H+  (cytosol)
   Rhea 12376, 12377; KEGG R03241; MetaNetX MNXR99469

93. Beta-fructofuranosidase (FFSD), EC 3.2.1.26
   H2O + Sucrose 6-phosphate -> D-Fructose + D-Glucose 6-phosphate  (cytosol)
   Genes: k141_27_5 or k141_61_5
   KEGG R03921; MetaNetX MNXR99590

94. Galactarate dehydratase (GALCTD), EC 4.2.1.42
   D-Galactarate -> 5-Dehydro-4-deoxy-D-glucarate + H2O  (cytosol)
   Genes: k141_30_1
   Rhea 16005, 16006; KEGG R05608; MetaNetX MNXR99955

95. 5-dehydro-4-deoxyglucarate aldolase (GLCRAL), EC 4.1.2.20
   5-Dehydro-4-deoxy-D-glucarate -> 2-Hydroxy-3-oxopropanoate + Pyruvate  (cytosol)
   Rhea 27726, 27727; KEGG R02754; MetaNetX MNXR100219

96. Hydroxypyruvate isomerase (HPYRI), EC 5.3.1.22
   Hydroxypyruvate <-> 2-Hydroxy-3-oxopropanoate  (cytosol)
   Rhea 11952, 11953; KEGG R01394; MetaNetX MNXR100692

97. Galactonate dehydratase (GALCTND), EC 4.2.1.140, 4.2.1.6
   D-Galactonate -> 2-Dehydro-3-deoxy-D-galactonate + H2O  (cytosol)
   Rhea 18649, 18650; KEGG R03033; MetaNetX MNXR99957

98. 2-dehydro-3-deoxygalactonokinase (DDGALK), EC 2.7.1.178, 2.7.1.58
   2-Dehydro-3-deoxy-D-galactonate + ATP -> 2-Dehydro-3-deoxy-D-galactonate 6-phosphate + ADP + H+  (cytosol)
   Rhea 16525, 16526; KEGG R03387; MetaNetX MNXR97213

99. Aldose-1-epimerase (GALM2pp), EC 5.1.3.3
   Beta D-Galactose -> D-Galactose  (periplasm)
   Genes: k141_42_171
   Rhea 28675, 28676; MetaNetX MNXR99987

100. A-galactosidase (melibiose) (GALS3), EC 3.2.1.22
   H2O + Melibiose -> D-Galactose + D-Glucose  (cytosol)
   Genes: k141_112_1 or k141_112_43 or k141_42_5
   MetaNetX MNXR138470

101. Galactokinase (GALKr), EC 2.7.1.6
   ATP + D-Galactose <-> ADP + Alpha-D-Galactose 1-phosphate + H+  (cytosol)
   Genes: k141_90_12
   Rhea 13553, 13554; KEGG R01092; MetaNetX MNXR99985

102. Galactitol-1-phosphate dehydrogenase (GLTPD), EC 1.1.1.251
   Galactitol 1-phosphate + Nicotinamide adenine dinucleotide <-> H+ + Nicotinamide adenine dinucleotide - reduced + D-Tagatose 6-phosphate  (cytosol)
   Genes: k141_42_82
   KEGG R05571; MetaNetX MNXR100275

103. Phosphofructokinase (PFK_2), EC 2.7.1.11, 2.7.1.144, 2.7.1.56
   ATP + D-Tagatose 6-phosphate -> ADP + H+ + D-Tagatose 1,6-biphosphate  (cytosol)
   Genes: k141_109_59 or k141_153_229
   Rhea 12420, 12421; KEGG R03236; MetaNetX MNXR102509

104. Glucuronate isomerase (D-glucuronate) (GUI1), EC 5.3.1.12
   D-Glucuronate <-> D-Fructuronate  (cytosol)
   Genes: k141_72_255
   Rhea 13049, 13050; KEGG R01482; MetaNetX MNXR100468

105. Mannonate oxidoreductase (MANAO), EC 1.1.1.57
   D-Mannonate + Nicotinamide adenine dinucleotide <-> D-Fructuronate + H+ + Nicotinamide adenine dinucleotide - reduced  (cytosol)
   Rhea 15729, 15730; KEGG R02454; MetaNetX MNXR101389

106. Glucuronate isomerase (D-galacturonate) (GUI2), EC 5.3.1.12
   D-Galacturonate <-> D-Tagaturonate  (cytosol)
   Genes: k141_72_255
   KEGG R01983; MetaNetX MNXR100469

107. Tagaturonate reductase (TAGURr), EC 1.1.1.58
   D-Altronate + Nicotinamide adenine dinucleotide <-> H+ + Nicotinamide adenine dinucleotide - reduced + D-Tagaturonate  (cytosol)
   Genes: k141_72_253
   Rhea 17813, 17814; KEGG R02555; MetaNetX MNXR104710

108. Hydroxypyruvate reductase (NADH) (HPYRRx), EC 1.1.1.26, 1.1.1.29, 1.1.1.81
   H+ + Hydroxypyruvate + Nicotinamide adenine dinucleotide - reduced -> (R)-Glycerate + Nicotinamide adenine dinucleotide  (cytosol)
   Genes: k141_109_54 or k141_132_64 or k141_26_66 or k141_49_79
   Rhea 17905, 17906; KEGG R01388; MetaNetX MNXR100325

109. Hydroxypyruvate reductase (NADPH) (HPYRRy), EC 1.1.1.79, 1.1.1.81
   H+ + Hydroxypyruvate + Nicotinamide adenine dinucleotide phosphate - reduced -> (R)-Glycerate + Nicotinamide adenine dinucleotide phosphate  (cytosol)
   Genes: k141_109_54 or k141_132_64 or k141_26_66
   Rhea 18657, 18658; KEGG R01392; MetaNetX MNXR100336

110. Ketoinositol reductase (INOSR)
   2-Inosose + H+ + Nicotinamide adenine dinucleotide phosphate - reduced -> Myo-Inositol + Nicotinamide adenine dinucleotide phosphate  (cytosol)
   Genes: k141_114_122
   MetaNetX MNXR100838

111. B-galactosidase (LACZ), EC 3.2.1.108, 3.2.1.23
   H2O + Lactose -> D-Galactose + D-Glucose  (cytosol)
   Genes: k141_150_166 or k141_69_9 or k141_72_46 or k141_95_19
   Rhea 10076, 10077; KEGG R01100, R06114; MetaNetX MNXR101000

112. B-galactosidase (LACZpp), EC 3.2.1.108, 3.2.1.23
   H2O + Lactose -> D-Galactose + D-Glucose  (periplasm)
   Genes: k141_42_131
   Rhea 10076, 10077; KEGG R01100, R06114; MetaNetX MNXR101000

113. Lyxose isomerase (LYXI), EC 5.3.1.-
   L-Lyxose -> L-Xylulose  (cytosol)
   Genes: k141_121_31
   KEGG R01906; MetaNetX MNXR138561

114. L-xylulokinase (XYLK2), EC 2.7.1.53
   ATP + L-Xylulose -> ADP + H+ + L-Xylulose 5-phosphate  (cytosol)
   Rhea 18869, 18870; KEGG R01901; MetaNetX MNXR138925

115. L-xylulose 5-phosphate 3-epimerase (X5PL3E), EC 5.-.-.-, 5.1.3.22
   L-Xylulose 5-phosphate -> L-Ribulose 5-phosphate  (cytosol)
   Rhea 18497, 18498; KEGG R03244; MetaNetX MNXR105224

116. Malate decarboxylating oxidoreductase (decarboxylating) (MALDDH), EC 1.1.1.83
   D-Malate + Nicotinamide adenine dinucleotide -> CO2 + Nicotinamide adenine dinucleotide - reduced + Pyruvate  (cytosol)
   Genes: k141_34_6
   Rhea 18365, 18366; KEGG R00215; MetaNetX MNXR101339

117. D-mannonate hydrolyase (MNNH), EC 4.2.1.8
   D-Mannonate -> 2-Dehydro-3-deoxy-D-gluconate + H2O  (cytosol)
   Genes: k141_111_136 or k141_31_12
   Rhea 20097, 20098; KEGG R05606; MetaNetX MNXR138624

118. 2-Oxobutanoate formate lyase (OBTFL), EC 2.3.1.54
   2-Oxobutanoate + Coenzyme A -> Formate + Propanoyl-CoA  (cytosol)
   Genes: k141_111_144 or k141_129_75 or (k141_111_144 and k141_111_145) or (k141_129_74 and k141_129_75)
   Rhea 28054, 28055; KEGG R06987; MetaNetX MNXR102135

119. Phosphoglycolate phosphatase (PGLYCP), EC 3.1.3.18
   2-Phosphoglycolate + H2O -> Glycolate + Phosphate  (cytosol)
   Genes: k141_121_260 or k141_69_45 or k141_84_56
   Rhea 14369, 14370; KEGG R01334; MetaNetX MNXR102543

120. Phosphomannomutase (PMANM), EC 5.4.2.8
   D-Mannose 1-phosphate <-> D-Mannose 6-phosphate  (cytosol)
   Genes: k141_132_37 or k141_49_115
   Rhea 11140, 11141; KEGG R01818; MetaNetX MNXR101729

121. Mannose 6-phosphate phosphatase (MN6PP)
   H2O + D-Mannose 6-phosphate -> D-Mannose + Phosphate  (cytosol)
   Genes: k141_109_63 or k141_147_19
   Rhea 28554, 28555; MetaNetX MNXR101671

122. Hexokinase (D-mannose:ATP) (HEX4), EC 2.7.1.1, 2.7.1.7
   ATP + D-Mannose -> ADP + H+ + D-Mannose 6-phosphate  (cytosol)
   Genes: k141_20_17 or k141_96_3
   Rhea 11028, 11029; KEGG R01326; MetaNetX MNXR95795

123. Propane-1,2-diol:NADP+ 1-oxidoreductase (PPDOy), EC 1.1.1
   H+ + D-Lactaldehyde + Nicotinamide adenine dinucleotide phosphate - reduced -> (R)-Propane-1,2-diol + Nicotinamide adenine dinucleotide phosphate  (cytosol)
   Genes: k141_33_27
   MetaNetX MNXR103108

124. Phosphopentomutase (PPM), EC 5.4.2.2, 5.4.2.7
   Alpha-D-Ribose 1-phosphate <-> Alpha-D-Ribose 5-phosphate  (cytosol)
   Genes: k141_132_37 or k141_49_115
   MetaNetX MNXR103115

125. Ribose 5-phosphate phosphatase (R5PP)
   H2O + Alpha-D-Ribose 5-phosphate -> Phosphate + D-Ribose  (cytosol)
   Genes: k141_109_63 or k141_147_19
   MetaNetX MNXR103410

126. Ribokinase (RBK), EC 2.7.1.15
   ATP + D-Ribose -> ADP + H+ + Alpha-D-Ribose 5-phosphate  (cytosol)
   Genes: k141_114_44 or k141_114_45
   MetaNetX MNXR103431

127. L-rhamnose isomerase (RMI), EC 5.3.1.14
   L-Rhamnose <-> L-Rhamnulose  (cytosol)
   Genes: k141_121_31
   Rhea 23160, 23161; KEGG R02437; MetaNetX MNXR104038

128. Rhamnulokinase (RMK), EC 2.7.1.5
   ATP + L-Rhamnulose -> ADP + H+ + L-Rhamnulose 1-phosphate  (cytosol)
   Genes: k141_121_32
   Rhea 20117, 20118; KEGG R03014; MetaNetX MNXR104039

129. Sucrose hydrolyzing enzyme (SUCR), EC 2.4.1.10, 2.4.1.4, 2.4.1.9, 3.2.1.10, 3.2.1.20, 3.2.1.26, 3.2.1.48
   H2O + Sucrose -> D-Fructose + D-Glucose  (cytosol)
   Genes: k141_27_5 or k141_42_5 or k141_61_5
   KEGG R00801, R06087; MetaNetX MNXR104638

130. Trehalose-6-phosphate hydrolase (TRE6PH), EC 3.2.1.122, 3.2.1.93
   H2O + Alpha,alpha'-Trehalose 6-phosphate -> D-Glucose 6-phosphate + D-Glucose  (cytosol)
   Genes: k141_130_3 or k141_42_5
   Rhea 23008, 23009; KEGG R00837, R06113; MetaNetX MNXR104925

131. UDP-N-acetyl-D-glucosamine pyrophosphohydrolase (periplasm) (UACGAMPpp), EC 3.6.1.45
   H2O + UDP-N-acetyl-D-glucosamine -> N-Acetyl-D-glucosamine 1-phosphate + 2 H+ + UMP  (periplasm)
   Genes: k141_96_13
   MetaNetX MNXR105020

132. N-acetyl-D-glucosamine 1-phosphatase (periplasm) (ACGAM1PPpp), EC 3.1.3.10
   N-Acetyl-D-glucosamine 1-phosphate + H2O -> N-Acetyl-D-glucosamine + Phosphate  (periplasm)
   MetaNetX MNXR95245

133. UDPglucose 4-epimerase (UDPG4E), EC 5.1.3.2
   UDPglucose <-> UDPgalactose  (cytosol)
   Genes: k141_11_66 or k141_153_109 or k141_153_180 or k141_26_13 or k141_46_82
   Rhea 22168, 22169; KEGG R00291; MetaNetX MNXR143428

134. Acyl-CoA dehydrogenase (pentanoyl-CoA) (VCOAD)
   Flavin adenine dinucleotide oxidized + Pentanoyl-CoA <-> Flavin adenine dinucleotide reduced + Pent-2-enoyl-CoA  (cytosol)
   Genes: k141_34_56
   Rhea 43456, 43457; MetaNetX MNXR105196

135. Xylose isomerase (XYLI1), EC 5.3.1.5
   D-Xylose <-> D-Xylulose  (cytosol)
   Genes: k141_72_438
   Rhea 22816, 22817; KEGG R01432; MetaNetX MNXR105253

136. Xylulokinase (XYLK), EC 2.7.1.17
   ATP + D-Xylulose -> ADP + H+ + D-Xylulose 5-phosphate  (cytosol)
   Genes: k141_121_151 or k141_146_2 or k141_72_439
   Rhea 10964, 10965; KEGG R01639; MetaNetX MNXR105255

137. Phenylacetate-CoA ligase (PACCOAL), EC 6.2.1.30
   ATP + Coenzyme A + Phenylacetic acid -> AMP + Phenylacetyl-CoA + Diphosphate  (cytosol)
   Genes: k141_87_47
   Rhea 20956, 20957; KEGG R02539; MetaNetX MNXR102315

138. Phenylacetyl-CoA thioesterase (PACOAT)
   H2O + Phenylacetyl-CoA -> Coenzyme A + H+ + Phenylacetic acid  (cytosol)